One subsystem of 43142 (SBRG/Pseudomonas_putida_GEMs), a genome-scale metabolic model of an organism or community that the file does not name: 4 reactions and 4 genes.
The model file names no subsystems; reactions are grouped by the subsystem or pathway that their identifiers have in BiGG, VMH, KEGG or MetaCyc, so a group may be only a fragment of its pathway.

1. aconitate isomerase spontaneous, EC 5.3.3.7
   Trans-Aconitate <-> Cis-Aconitate  (cytosol)
   Genes: 12633_02583

2. Trans aconitate methyltransferase, EC 2.1.1.144
   Trans-Aconitate + S-Adenosyl-L-methionine -> E-3-carboxy-2-pentenedioate 6-methyl ester + S-Adenosyl-L-homocysteine  (cytosol)
   Genes: PP_2545

3. Manose epimerase
   D-Mannose <-> D-Glucose  (cytosol)
   Genes: PP_1014

4. Ring_1_2_epoxyphenylacetyl_CoA thioesterase
   H2O + Ring 1,2-epoxyphenylacetyl-CoA -> CoA + Ring 1 2 epoxyphenylacetate  (cytosol)
   Genes: PP_3285

Genes: 12633_02583, PP_2545, PP_1014, PP_3285

Subsystem: Alternate Carbon